Achromobacter xylosoxidans HH1101_G1394 (cristalzucsd/Achromobacter_xylosoxidans): Transport, Inner Membrane (part 1 of 2)
Organism: Achromobacter xylosoxidans
253 reactions and 198 genes.
The model file names no subsystems; reactions are grouped by the subsystem or pathway that their identifiers have in BiGG, VMH, KEGG or MetaCyc, so a group may be only a fragment of its pathway.

1. Sucrose transport via PEP:Pyr  (periplasm)
   Phosphoenolpyruvate [cytoplasm] + Sucrose [periplasm] => Pyruvate [cytoplasm] + Sucrose 6-phosphate [cytoplasm]
   Genes: fig|222.470.peg.4707
   MetaNetX MNXR104643

2. Pyruvate reversible transport via proton symport (periplasm)
   Pyruvate [periplasm] + H+ [periplasm] <=> H+ [cytoplasm] + Pyruvate [cytoplasm]
   MetaNetX MNXR103385

3. Taurine transport via ABC system (periplasm), EC 3.6.3.36
   ATP [cytoplasm] + H2O [cytoplasm] + Taurine [periplasm] => H+ [cytoplasm] + ADP [cytoplasm] + Phosphate [cytoplasm] + Taurine [cytoplasm]
   Genes: fig|222.470.peg.4657 or fig|222.470.peg.4659 or fig|222.470.peg.4963 or fig|222.470.peg.6095 or fig|222.470.peg.6094
   Rhea 14614, 14615; MetaNetX MNXR104732

4. 2-oxoglutarate reversible transport via symport (periplasm)
   H+ [periplasm] + 2-Oxoglutarate [periplasm] <=> 2-Oxoglutarate [cytoplasm] + H+ [cytoplasm]
   Genes: fig|222.470.peg.5105 or fig|222.470.peg.5105 or fig|222.470.peg.2255
   Rhea 29011, 29013; MetaNetX MNXR95661

5. D-xylose transport in via proton symport (periplasm)
   H+ [periplasm] + D-Xylose [periplasm] => H+ [cytoplasm] + D-Xylose [cytoplasm]
   Genes: fig|222.470.peg.4451
   Rhea 28959, 28960; MetaNetX MNXR105271

6. Trehalose transport via PEP:Pyr PTS (periplasm), EC 2.7.1.69
   Phosphoenolpyruvate [cytoplasm] + Trehalose [periplasm] => Alpha,alpha'-Trehalose 6-phosphate [cytoplasm] + Pyruvate [cytoplasm]
   Genes: fig|222.470.peg.5702
   MetaNetX MNXR104931

7. L-valine transport via ABC system (periplasm)
   L-Valine [periplasm] + ATP [cytoplasm] + H2O [cytoplasm] => H+ [cytoplasm] + ADP [cytoplasm] + Phosphate [cytoplasm] + L-Valine [cytoplasm]
   Genes: (fig|222.470.peg.3729 or fig|222.470.peg.5882 or fig|222.470.peg.5882 or fig|222.470.peg.5800 or fig|222.470.peg.5181 or fig|222.470.peg.2527 or fig|222.470.peg.2488) and (fig|222.470.peg.5881 or fig|222.470.peg.5799 or fig|222.470.peg.5180 or fig|222.470.peg.421 or fig|222.470.peg.2528 or fig|222.470.peg.2489) and (fig|222.470.peg.5880 or fig|222.470.peg.5179 or fig|222.470.peg.2529) and (fig|222.470.peg.5879 or fig|222.470.peg.5178 or fig|222.470.peg.2530) and (fig|222.470.peg.5878 or fig|222.470.peg.5866)
   Rhea 29805, 29803; MetaNetX MNXR105187

8. D-xylose transport via ABC system (periplasm)
   ATP [cytoplasm] + D-Xylose [periplasm] + H2O [cytoplasm] => H+ [cytoplasm] + ADP [cytoplasm] + Phosphate [cytoplasm] + D-Xylose [cytoplasm]
   Genes: fig|222.470.peg.404 and fig|222.470.peg.405 and fig|222.470.peg.406
   Rhea 29902, 29900; MetaNetX MNXR105268

9. L-xylulose transport in via proton symport (periplasm)
   H+ [periplasm] + L-Xylulose [periplasm] => H+ [cytoplasm] + L-Xylulose [cytoplasm]
   Genes: fig|222.470.peg.2807 and fig|222.470.peg.4017 and fig|222.470.peg.4016
   MetaNetX MNXR138930

10. Acetoacetate transport via proton symport  (periplasm)
   H+ [periplasm] + Acetoacetate [periplasm] <=> H+ [cytoplasm] + Acetoacetate [cytoplasm]
   Genes: fig|222.470.peg.2508
   MetaNetX MNXR95207

11. N-acetyl-D-mannosamine transport via PTS  (periplasm)
   Phosphoenolpyruvate [cytoplasm] + N-Acetyl-D-mannosamine [periplasm] => N-Acetyl-D-mannosamine 6-phosphate [cytoplasm] + Pyruvate [cytoplasm]
   MetaNetX MNXR95275

12. Na+/Acetate symport (periplasm)
   Sodium [periplasm] + Acetate [periplasm] => Acetate [cytoplasm] + Sodium [cytoplasm]
   Genes: fig|222.470.peg.763
   MetaNetX MNXR95430

13. Acetate reversible transport via proton symport (periplasm)
   H+ [periplasm] + Acetate [periplasm] <=> Acetate [cytoplasm] + H+ [cytoplasm]
   Genes: fig|222.470.peg.598
   MetaNetX MNXR95429

14. Adenine transport via proton symport (reversible) (periplasm)
   H+ [periplasm] + Adenine [periplasm] <=> H+ [cytoplasm] + Adenine [cytoplasm]
   Genes: fig|222.470.peg.2578 or fig|222.470.peg.5759 or fig|222.470.peg.5759
   Rhea 28722, 28720; MetaNetX MNXR95446

15. CO2 transporter via diffusion (periplasm)
   CO2 [periplasm] <=> CO2 [cytoplasm]
   Genes: none (spontaneous)
   MetaNetX MNXR96810

16. L-alanine transport via ABC system (periplasm)
   ATP [cytoplasm] + H2O [cytoplasm] + L-Alanine [periplasm] => H+ [cytoplasm] + ADP [cytoplasm] + Phosphate [cytoplasm] + L-Alanine [cytoplasm]
   Genes: (fig|222.470.peg.3729 or fig|222.470.peg.5882 or fig|222.470.peg.5882 or fig|222.470.peg.5800 or fig|222.470.peg.5181 or fig|222.470.peg.2527 or fig|222.470.peg.2488) and (fig|222.470.peg.5881 or fig|222.470.peg.5799 or fig|222.470.peg.5180 or fig|222.470.peg.421 or fig|222.470.peg.2528 or fig|222.470.peg.2489) and (fig|222.470.peg.5880 or fig|222.470.peg.5179 or fig|222.470.peg.2529) and (fig|222.470.peg.5879 or fig|222.470.peg.5178 or fig|222.470.peg.2530) and (fig|222.470.peg.5878 or fig|222.470.peg.5866)
   MetaNetX MNXR95703

17. D-allose transport via ABC system (periplasm)
   D-Allose [periplasm] + ATP [cytoplasm] + H2O [cytoplasm] => H+ [cytoplasm] + D-Allose [cytoplasm] + ADP [cytoplasm] + Phosphate [cytoplasm]
   Genes: fig|222.470.peg.405
   MetaNetX MNXR95775

18. L-ascorbate transport via PEP:Pyr PTS (periplasm)
   Phosphoenolpyruvate [cytoplasm] + L-Ascorbate [periplasm] => L-ascorbate-6-phosphate [cytoplasm] + Pyruvate [cytoplasm]
   Genes: fig|222.470.peg.4041
   MetaNetX MNXR138069

19. L-aspartate transport via ABC system (periplasm), EC 3.6.3.21
   ATP [cytoplasm] + L-Aspartate [periplasm] + H2O [cytoplasm] => H+ [cytoplasm] + L-Aspartate [cytoplasm] + ADP [cytoplasm] + Phosphate [cytoplasm]
   Genes: (fig|222.470.peg.2006 or fig|222.470.peg.1525 or fig|222.470.peg.4601) and (fig|222.470.peg.2008 or fig|222.470.peg.1527 or fig|222.470.peg.4723 or fig|222.470.peg.637 or fig|222.470.peg.2573 or fig|222.470.peg.2388) and (fig|222.470.peg.2007 or fig|222.470.peg.1526 or fig|222.470.peg.1438 or fig|222.470.peg.6061) and fig|222.470.peg.2005
   Rhea 29039, 29040; MetaNetX MNXR96103

20. L-aspartate uptake via facillitated diffusion
   L-Aspartate [periplasm] <=> L-Aspartate [cytoplasm]
   Genes: fig|222.470.peg.422

21. L-aspartate transport in via proton symport (periplasm)
   H+ [periplasm] + L-Aspartate [periplasm] => H+ [cytoplasm] + L-Aspartate [cytoplasm]
   Genes: fig|222.470.peg.3880
   MetaNetX MNXR96106

22. Guanine transport via diffusion (periplasm)
   Guanine [periplasm] <=> Guanine [cytoplasm]
   Genes: fig|222.470.peg.5759
   MetaNetX MNXR100465

23. Aspartate transport via proton symport (2 H) (periplasm)
   2 H+ [periplasm] + L-Aspartate [periplasm] => 2 H+ [cytoplasm] + L-Aspartate [cytoplasm]
   Genes: fig|222.470.peg.3880
   Rhea 29288, 29289; MetaNetX MNXR96104

24. Hypoxanthine transport (periplasm)
   Hypoxanthine [periplasm] <=> Hypoxanthine [cytoplasm]
   Genes: fig|222.470.peg.5759
   MetaNetX MNXR100749

25. Nicotinic acid uptake (periplasm)
   Nicotinate [periplasm] => Nicotinate [cytoplasm]
   MetaNetX MNXR101808

26. Carnitine/butyrobetaine antiporter (periplasm)
   Gamma-butyrobetaine [cytoplasm] + L-Carnitine [periplasm] => Gamma-butyrobetaine [periplasm] + L-Carnitine [cytoplasm]
   Genes: fig|222.470.peg.3311
   Rhea 29427, 29430; MetaNetX MNXR96908

27. Deoxyinosine transport in via proton symport (periplasm)
   Deoxyinosine [periplasm] + H+ [periplasm] => H+ [cytoplasm] + Deoxyinosine [cytoplasm]
   Genes: fig|222.470.peg.5043
   Rhea 29971, 29972; MetaNetX MNXR97465

28. Deoxyuridine transport in via proton symport (periplasm)
   H+ [periplasm] + Deoxyuridine [periplasm] => Deoxyuridine [cytoplasm] + H+ [cytoplasm]
   Genes: fig|222.470.peg.5092
   Rhea 29970, 29969; MetaNetX MNXR97820

29. D-fructose transport via PEP:Pyr PTS (periplasm)
   Phosphoenolpyruvate [cytoplasm] + D-Fructose [periplasm] => D-Fructose 1-phosphate [cytoplasm] + Pyruvate [cytoplasm]
   Genes: fig|222.470.peg.4041 and fig|222.470.peg.4040
   MetaNetX MNXR99661

30. D-galactarte transport via proton symport, reversible (periplasm)
   H+ [periplasm] + D-Galactarate [periplasm] <=> H+ [cytoplasm] + D-Galactarate [cytoplasm]
   Genes: fig|222.470.peg.2590
   MetaNetX MNXR99962

31. Fumarate transport via proton symport (2 H) (periplasm)
   Fumarate [periplasm] + 2 H+ [periplasm] => 2 H+ [cytoplasm] + Fumarate [cytoplasm]
   Genes: fig|222.470.peg.3880
   Rhea 29332, 29334; MetaNetX MNXR99711

32. Fumarate transport via diffusion in (periplasm)
   Fumarate [periplasm] <=> Fumarate [cytoplasm]
   Genes: fig|222.470.peg.422

33. Succinate:fumarate antiporter (periplasm)
   Fumarate [periplasm] + Succinate [cytoplasm] <=> Succinate [periplasm] + Fumarate [cytoplasm]
   Rhea 29326, 29324; MetaNetX MNXR104633

34. Succinate transport via proton symport (2 H) (periplasm)
   2 H+ [periplasm] + Succinate [periplasm] => 2 H+ [cytoplasm] + Succinate [cytoplasm]
   Genes: fig|222.470.peg.3880 or fig|222.470.peg.651
   Rhea 29305, 29306; MetaNetX MNXR104620

35. Tartrate/succinate antiporter (periplasm)
   L-tartrate [periplasm] + Succinate [cytoplasm] <=> L-tartrate [cytoplasm] + Succinate [periplasm]
   Genes: fig|222.470.peg.2345
   Rhea 29259, 29260; MetaNetX MNXR104723

36. Succinate:malate antiporter (periplasm)
   L-Malate [periplasm] + Succinate [cytoplasm] <=> Succinate [periplasm] + L-Malate [cytoplasm]
   Rhea 29329, 29327; MetaNetX MNXR97456

37. Succinate transport via diffusion in (periplasm)
   Succinate [periplasm] <=> Succinate [cytoplasm]
   Genes: fig|222.470.peg.422

38. Citrate transport via succinate antiport (periplasm)
   Citrate [periplasm] + Succinate [cytoplasm] => Succinate [periplasm] + Citrate [cytoplasm]
   Genes: fig|222.470.peg.2345
   Rhea 28837, 28836; MetaNetX MNXR96752

39. Cytosine transport in via proton symport (periplasm)
   H+ [periplasm] + Cytosine [periplasm] => H+ [cytoplasm] + Cytosine [cytoplasm]
   Rhea 29937, 29935; MetaNetX MNXR96929

40. Acetaldehyde reversible transport (periplasm)
   Acetaldehyde [periplasm] <=> Acetaldehyde [cytoplasm]
   Genes: none (spontaneous)
   MetaNetX MNXR95212

41. 2-dehydro-3-deoxy-D-gluconate transport via proton symport, reversible (periplasm)
   H+ [periplasm] + 2-Dehydro-3-deoxy-D-gluconate [periplasm] <=> 2-Dehydro-3-deoxy-D-gluconate [cytoplasm] + H+ [cytoplasm]
   Genes: fig|222.470.peg.140
   Rhea 29945, 29943; MetaNetX MNXR138207

42. Butanesulfonate transport via ABC system (periplasm)
   ATP [cytoplasm] + Butanesulfonate [periplasm] + H2O [cytoplasm] => H+ [cytoplasm] + ADP [cytoplasm] + Phosphate [cytoplasm] + Butanesulfonate [cytoplasm]
   Genes: (fig|222.470.peg.1714 and fig|222.470.peg.1719 and fig|222.470.peg.1721) or (fig|222.470.peg.4657 and fig|222.470.peg.4659 and (fig|222.470.peg.4658 or fig|222.470.peg.4658))
   MetaNetX MNXR96350

43. Butyrate transport via proton symport, reversible (periplasm)
   H+ [periplasm] + Butyrate (n-C4:0) [periplasm] <=> H+ [cytoplasm] + Butyrate (n-C4:0) [cytoplasm]
   Genes: fig|222.470.peg.2508
   MetaNetX MNXR96353

44. Enterochelin transport (secretion)
   H+ [periplasm] + Enterochelin [cytoplasm] => H+ [cytoplasm] + Enterochelin [periplasm]
   Genes: fig|222.470.peg.1943
   Rhea 29435, 29438; MetaNetX MNXR99550

45. Sulfoacetate transport via ABC system (periplasm)
   ATP [cytoplasm] + Sulfoacetate [periplasm] + H2O [cytoplasm] => H+ [cytoplasm] + Sulfoacetate [cytoplasm] + ADP [cytoplasm] + Phosphate [cytoplasm]
   Genes: (fig|222.470.peg.1714 and fig|222.470.peg.1719 and fig|222.470.peg.1721) or fig|222.470.peg.6095 or fig|222.470.peg.6094
   MetaNetX MNXR104645

46. Protoheme transport via ABC system (periplasm), EC 3.6.3.41
   ATP [cytoplasm] + H2O [cytoplasm] + Protoheme [cytoplasm] => H+ [cytoplasm] + Protoheme [periplasm] + ADP [cytoplasm] + Phosphate [cytoplasm]
   Genes: (fig|222.470.peg.5348 or fig|222.470.peg.5349) and fig|222.470.peg.5351 and fig|222.470.peg.5350 and fig|222.470.peg.5349
   Rhea 19261, 19262; MetaNetX MNXR102624

47. L-carnitine/D-carnitine antiporter (periplasm)
   L-Carnitine [periplasm] + D-Carnitine [cytoplasm] => D-Carnitine [periplasm] + L-Carnitine [cytoplasm]
   Genes: fig|222.470.peg.3311
   MetaNetX MNXR96909

48. Phenylacetaldehyde reversible transport via proton symport (periplasm)
   H+ [periplasm] + Phenylacetaldehyde [periplasm] <=> H+ [cytoplasm] + Phenylacetaldehyde [cytoplasm]
   MetaNetX MNXR102313

49. Isethionate transport via ABC system (periplasm)
   Isethionic acid [periplasm] + ATP [cytoplasm] + H2O [cytoplasm] => H+ [cytoplasm] + ADP [cytoplasm] + Phosphate [cytoplasm] + Isethionic acid [cytoplasm]
   Genes: (fig|222.470.peg.4657 and fig|222.470.peg.4659 and (fig|222.470.peg.4658 or fig|222.470.peg.4658)) or (fig|222.470.peg.1714 and fig|222.470.peg.1719 and fig|222.470.peg.1721) or fig|222.470.peg.6095
   MetaNetX MNXR100880

50. Na+/myo-inositol symporter (periplasm)
   Sodium [periplasm] + Myo-Inositol [periplasm] => Myo-Inositol [cytoplasm] + Sodium [cytoplasm]
   MetaNetX MNXR100840

51. Methanesulfonate transport via ABC system (periplasm)
   ATP [cytoplasm] + H2O [cytoplasm] + Methanesulfonate [periplasm] => H+ [cytoplasm] + ADP [cytoplasm] + Phosphate [cytoplasm] + Methanesulfonate [cytoplasm]
   Genes: (fig|222.470.peg.1714 and fig|222.470.peg.1719 and fig|222.470.peg.1721) or fig|222.470.peg.6094 or fig|222.470.peg.6095
   MetaNetX MNXR101741

52. Formaldehyde transport via diffusion (periplasm)
   Formaldehyde [periplasm] <=> Formaldehyde [cytoplasm]
   Genes: none (spontaneous)
   MetaNetX MNXR99238

53. Shikimate transport in via proton symport (periplasm)
   H+ [periplasm] + Shikimate [periplasm] => H+ [cytoplasm] + Shikimate [cytoplasm]
   Genes: fig|222.470.peg.5399
   Rhea 28973, 28972; MetaNetX MNXR104393

54. L-lactate reversible transport via proton symport (periplasm)
   H+ [periplasm] + L-Lactate [periplasm] <=> H+ [cytoplasm] + L-Lactate [cytoplasm]
   Rhea 29418, 29415; MetaNetX MNXR101277

55. Malate transport via proton symport (2 H) (periplasm)
   2 H+ [periplasm] + L-Malate [periplasm] => 2 H+ [cytoplasm] + L-Malate [cytoplasm]
   Genes: fig|222.470.peg.3880
   Rhea 29341, 29340; MetaNetX MNXR101370

56. Malate transport via proton symport (3 H) (periplasm)
   3 H+ [periplasm] + L-Malate [periplasm] => 3 H+ [cytoplasm] + L-Malate [cytoplasm]
   Genes: fig|222.470.peg.1018 or fig|222.470.peg.2286 or fig|222.470.peg.985 or fig|222.470.peg.1895 or fig|222.470.peg.4635
   MetaNetX MNXR101371

57. Coprogen transport via ABC system (periplasm)
   ATP [cytoplasm] + H2O [cytoplasm] + Coprogen [periplasm] => H+ [cytoplasm] + ADP [cytoplasm] + Phosphate [cytoplasm] + Coprogen [cytoplasm]
   Genes: fig|222.470.peg.3135 and fig|222.470.peg.4798
   MetaNetX MNXR96873

58. 2-O-alpha-mannosyl-D-glycerate transport via PEP:Pyr PTS (periplasm)
   Phosphoenolpyruvate [cytoplasm] + 2(alpha-D-Mannosyl)-D-glycerate [periplasm] => 2(alpha-D-Mannosyl-6-phosphate)-D-glycerate [cytoplasm] + Pyruvate [cytoplasm]
   Genes: fig|222.470.peg.2362 and fig|222.470.peg.4041
   MetaNetX MNXR101394

59. Mannitol transport via PEP:Pyr PTS (periplasm)
   Phosphoenolpyruvate [cytoplasm] + D-Mannitol [periplasm] => D-Mannitol 1-phosphate [cytoplasm] + Pyruvate [cytoplasm]
   Genes: fig|222.470.peg.4041
   MetaNetX MNXR101677

60. NMN permease (periplasm)
   NMN [periplasm] => NMN [cytoplasm]
   Genes: fig|222.470.peg.5308 or fig|222.470.peg.3622
   Rhea 28485, 28483; MetaNetX MNXR101972

61. Pantothenate sodium symporter (periplasm)
   (R)-Pantothenate [periplasm] + Sodium [periplasm] => (R)-Pantothenate [cytoplasm] + Sodium [cytoplasm]
   Rhea 29927, 29930; MetaNetX MNXR103054

62. D-methionine transport via ABC system (periplasm)
   ATP [cytoplasm] + H2O [cytoplasm] + D-Methionine [periplasm] => H+ [cytoplasm] + D-Methionine [cytoplasm] + ADP [cytoplasm] + Phosphate [cytoplasm]
   Genes: ((fig|222.470.peg.1723 or fig|222.470.peg.1715 or fig|222.470.peg.1182 or fig|222.470.peg.5898 or fig|222.470.peg.5025 or fig|222.470.peg.2469 or fig|222.470.peg.2349) and (fig|222.470.peg.1717 or fig|222.470.peg.1184 or fig|222.470.peg.1184)) or fig|222.470.peg.1716 or fig|222.470.peg.1183 or fig|222.470.peg.5027
   Rhea 29770, 29767; MetaNetX MNXR101472

63. L-idonate transport via proton symport, reversible (periplasm), EC 3.6.3
   H+ [periplasm] + L-Idonate [periplasm] <=> H+ [cytoplasm] + L-Idonate [cytoplasm]
   Genes: fig|222.470.peg.1879
   Rhea 29572, 29573; MetaNetX MNXR100803

64. L-isoleucine transport via ABC system (periplasm)
   ATP [cytoplasm] + L-Isoleucine [periplasm] + H2O [cytoplasm] => H+ [cytoplasm] + ADP [cytoplasm] + Phosphate [cytoplasm] + L-Isoleucine [cytoplasm]
   Genes: (fig|222.470.peg.3729 or fig|222.470.peg.5882 or fig|222.470.peg.5882 or fig|222.470.peg.5800 or fig|222.470.peg.5181 or fig|222.470.peg.2527 or fig|222.470.peg.2488) and (fig|222.470.peg.5881 or fig|222.470.peg.5799 or fig|222.470.peg.5180 or fig|222.470.peg.421 or fig|222.470.peg.2528 or fig|222.470.peg.2489) and (fig|222.470.peg.5880 or fig|222.470.peg.5179 or fig|222.470.peg.2529) and (fig|222.470.peg.5879 or fig|222.470.peg.5178 or fig|222.470.peg.2530) and (fig|222.470.peg.5878 or fig|222.470.peg.5866)
   Rhea 29820, 29819; MetaNetX MNXR100821

65. Indole transport via proton symport, irreversible (periplasm)
   H+ [cytoplasm] + Indole [cytoplasm] => H+ [periplasm] + Indole [periplasm]
   Genes: fig|222.470.peg.5514 and fig|222.470.peg.5513 and fig|222.470.peg.1554
   Rhea 29228, 29227; MetaNetX MNXR100835

66. L-proline transport via ABC system (periplasm)
   ATP [cytoplasm] + L-Proline [periplasm] + H2O [cytoplasm] => H+ [cytoplasm] + ADP [cytoplasm] + Phosphate [cytoplasm] + L-Proline [cytoplasm]
   Genes: fig|222.470.peg.411 and fig|222.470.peg.412
   Rhea 29816, 29817; MetaNetX MNXR103210

67. Na+/Proline-L symporter (periplasm)
   Sodium [periplasm] + L-Proline [periplasm] => L-Proline [cytoplasm] + Sodium [cytoplasm]
   Genes: fig|222.470.peg.1774
   Rhea 28968, 28969; MetaNetX MNXR103197

68. Putrescine transport via ABC system (periplasm), EC 3.6.3.31
   Putrescine [periplasm] + ATP [cytoplasm] + H2O [cytoplasm] => H+ [cytoplasm] + ADP [cytoplasm] + Phosphate [cytoplasm] + Putrescine [cytoplasm]
   Genes: (fig|222.470.peg.3840 and fig|222.470.peg.3841 and fig|222.470.peg.3839 and fig|222.470.peg.3841) or (fig|222.470.peg.459 and (fig|222.470.peg.460 or fig|222.470.peg.5782) and fig|222.470.peg.462 and fig|222.470.peg.461)
   Rhea 29998, 29996; MetaNetX MNXR103338

69. Putrescine/ornithine antiporter (periplasm)
   Putrescine [periplasm] + Ornithine [cytoplasm] <=> Ornithine [periplasm] + Putrescine [cytoplasm]
   Genes: fig|222.470.peg.1088
   Rhea 28828, 28830; MetaNetX MNXR103336

70. Ornithine transport via ABC system (periplasm), EC 3.6.3.21
   ATP [cytoplasm] + Ornithine [periplasm] + H2O [cytoplasm] => H+ [cytoplasm] + ADP [cytoplasm] + Phosphate [cytoplasm] + Ornithine [cytoplasm]
   Genes: fig|222.470.peg.4057 and fig|222.470.peg.3114 and fig|222.470.peg.3115
   Rhea 29883, 29885; MetaNetX MNXR102222

71. Adenosylcobalamin transport via ABC system (periplasm)
   ATP [cytoplasm] + Adenosylcobalamin [periplasm] + H2O [cytoplasm] => Adenosylcobalamin [cytoplasm] + H+ [cytoplasm] + ADP [cytoplasm] + Phosphate [cytoplasm]
   Genes: fig|222.470.peg.3135 and fig|222.470.peg.3136
   MetaNetX MNXR95471

72. L-carnitine transport via ABC system (periplasm)
   ATP [cytoplasm] + L-Carnitine [periplasm] + H2O [cytoplasm] => H+ [cytoplasm] + ADP [cytoplasm] + Phosphate [cytoplasm] + L-Carnitine [cytoplasm]
   Genes: fig|222.470.peg.411 and fig|222.470.peg.412
   Rhea 38719, 38722; MetaNetX MNXR96905

73. Crotonobetaine transport via ABC system (periplasm)
   Crotonobetaine [periplasm] + ATP [cytoplasm] + H2O [cytoplasm] => H+ [cytoplasm] + Crotonobetaine [cytoplasm] + ADP [cytoplasm] + Phosphate [cytoplasm]
   Genes: (fig|222.470.peg.413 or fig|222.470.peg.3380) and fig|222.470.peg.411
   MetaNetX MNXR96938

74. D-fructuronate transport via proton symport, reversible (periplasm)
   H+ [periplasm] + D-Fructuronate [periplasm] <=> H+ [cytoplasm] + D-Fructuronate [cytoplasm]
   Genes: fig|222.470.peg.1879
   Rhea 28871, 28873; MetaNetX MNXR99658

75. D-ribose transport via ABC system (periplasm), EC 3.6.3.17
   ATP [cytoplasm] + D-Ribose [periplasm] + H2O [cytoplasm] => H+ [cytoplasm] + D-Ribose [cytoplasm] + ADP [cytoplasm] + Phosphate [cytoplasm]
   Genes: fig|222.470.peg.406 and fig|222.470.peg.405
   Rhea 29904, 29905; MetaNetX MNXR104034

76. D-glycerate transport via proton symport, reversible (periplasm)
   H+ [periplasm] + (R)-Glycerate [periplasm] <=> H+ [cytoplasm] + (R)-Glycerate [cytoplasm]
   Genes: fig|222.470.peg.2590 or fig|222.470.peg.2590
   MetaNetX MNXR100322

77. S-methylmethionine permease (periplasm)
   H+ [periplasm] + S-Methyl-L-methionine [periplasm] => H+ [cytoplasm] + S-Methyl-L-methionine [cytoplasm]
   Genes: fig|222.470.peg.5823
   MetaNetX MNXR101658

78. Glycolate transport via sodium symport (periplasm)
   Sodium [periplasm] + Glycolate [periplasm] => Glycolate [cytoplasm] + Sodium [cytoplasm]
   Genes: fig|222.470.peg.763
   MetaNetX MNXR100335

79. Glycolate transport via proton symport, reversible (periplasm)
   H+ [periplasm] + Glycolate [periplasm] <=> H+ [cytoplasm] + Glycolate [cytoplasm]
   Rhea 29414, 29413; MetaNetX MNXR100334

80. Glycerol transport via channel (periplasm)
   Glycerol [cytoplasm] <=> Glycerol [periplasm]
   Rhea 29676, 29678; MetaNetX MNXR100343

81. H2O transport via diffusion (periplasm)
   H2O [periplasm] <=> H2O [cytoplasm]
   Genes: fig|222.470.peg.4101
   Rhea 29668, 29669; MetaNetX MNXR98641

82. L-glutamine transport via ABC system (periplasm), EC 3.6.3.21
   ATP [cytoplasm] + L-Glutamine [periplasm] + H2O [cytoplasm] => H+ [cytoplasm] + ADP [cytoplasm] + Phosphate [cytoplasm] + L-Glutamine [cytoplasm]
   Genes: fig|222.470.peg.5811 and fig|222.470.peg.5812 and fig|222.470.peg.5810
   Rhea 29895, 29897; MetaNetX MNXR100258

83. L-glutamate transport via ABC system (periplasm), EC 3.6.3.21
   ATP [cytoplasm] + H2O [cytoplasm] + L-Glutamate [periplasm] => H+ [cytoplasm] + ADP [cytoplasm] + Phosphate [cytoplasm] + L-Glutamate [cytoplasm]
   Genes: fig|222.470.peg.2006 and fig|222.470.peg.2008 and fig|222.470.peg.2007 and fig|222.470.peg.2005
   Rhea 29038, 29035; MetaNetX MNXR100299

84. 4-aminobutyrate/glutamate antiport (periplasm)
   4-Aminobutanoate [cytoplasm] + L-Glutamate [periplasm] <=> 4-Aminobutanoate [periplasm] + L-Glutamate [cytoplasm]
   Genes: fig|222.470.peg.3120
   Rhea 28919, 28920; MetaNetX MNXR100276

85. 4-aminobutyrate transport in via proton symport (periplasm)
   H+ [periplasm] + 4-Aminobutanoate [periplasm] => H+ [cytoplasm] + 4-Aminobutanoate [cytoplasm]
   Genes: fig|222.470.peg.7
   Rhea 28916, 28917; MetaNetX MNXR94994

86. L-glutamate transport via proton symport, reversible (periplasm)
   H+ [periplasm] + L-Glutamate [periplasm] <=> H+ [cytoplasm] + L-Glutamate [cytoplasm]
   Genes: fig|222.470.peg.3880
   MetaNetX MNXR100300

87. L-histidine transport via ABC system (periplasm), EC 3.6.3.21
   L-Histidine [periplasm] + ATP [cytoplasm] + H2O [cytoplasm] => H+ [cytoplasm] + ADP [cytoplasm] + Phosphate [cytoplasm] + L-Histidine [cytoplasm]
   Genes: (fig|222.470.peg.4057 and fig|222.470.peg.3114) or fig|222.470.peg.3115 or fig|222.470.peg.3113
   Rhea 29893, 29894; MetaNetX MNXR100644

88. Na+/glutamate symport (periplasm)
   Sodium [periplasm] + L-Glutamate [periplasm] => L-Glutamate [cytoplasm] + Sodium [cytoplasm]
   Genes: fig|222.470.peg.1290
   Rhea 29034, 29033; MetaNetX MNXR100285

89. Glyceraldehyde facilitated diffusion (periplasm)
   D-Glyceraldehyde [periplasm] <=> D-Glyceraldehyde [cytoplasm]
   Genes: fig|222.470.peg.4101
   MetaNetX MNXR100311

90. 1,4-alpha-D-glucan transport via ABC system (periplasm)
   1,4-alpha-D-glucan [periplasm] + ATP [cytoplasm] + H2O [cytoplasm] => H+ [cytoplasm] + ADP [cytoplasm] + Phosphate [cytoplasm] + 1,4-alpha-D-glucan [cytoplasm]
   Genes: fig|222.470.peg.5871 and fig|222.470.peg.5873
   MetaNetX MNXR94693

91. D-galacturonate transport via proton symport, reversible (periplasm)
   H+ [periplasm] + D-Galacturonate [periplasm] <=> H+ [cytoplasm] + D-Galacturonate [cytoplasm]
   Genes: fig|222.470.peg.2590 or fig|222.470.peg.2808
   MetaNetX MNXR100020

92. D-gluconate transport via proton symport, reversible (periplasm)
   H+ [periplasm] + D-Gluconate [periplasm] <=> H+ [cytoplasm] + D-Gluconate [cytoplasm]
   Genes: fig|222.470.peg.1879
   Rhea 28834, 28831; MetaNetX MNXR100209

93. D-glucose transport via PEP:Pyr PTS (periplasm)
   Phosphoenolpyruvate [cytoplasm] + D-Glucose [periplasm] => D-Glucose 6-phosphate [cytoplasm] + Pyruvate [cytoplasm]
   Genes: fig|222.470.peg.4041
   MetaNetX MNXR100237

94. D-glucarate transport via proton symport, reversible (periplasm)
   H+ [periplasm] + D-Glucarate [periplasm] <=> H+ [cytoplasm] + D-Glucarate [cytoplasm]
   Genes: fig|222.470.peg.2590
   MetaNetX MNXR100221

95. Urea transport via facilitate diffusion (periplasm)
   Urea [periplasm] <=> Urea [cytoplasm]
   Genes: fig|222.470.peg.4665
   Rhea 32802, 32799; MetaNetX MNXR105156

96. Xanthine transport in via proton symport (periplasm)
   H+ [periplasm] + Xanthine [periplasm] => H+ [cytoplasm] + Xanthine [cytoplasm]
   Genes: fig|222.470.peg.2578
   Rhea 29663, 29665; MetaNetX MNXR105227

97. Sn-Glycerol 3-phosphate transport via ABC system (periplasm), EC 3.6.3.20
   ATP [cytoplasm] + H2O [cytoplasm] + Glycerol 3-phosphate [periplasm] => H+ [cytoplasm] + Glycerol 3-phosphate [cytoplasm] + ADP [cytoplasm] + Phosphate [cytoplasm]
   Genes: fig|222.470.peg.5874 and fig|222.470.peg.5871 and fig|222.470.peg.5872 and fig|222.470.peg.5873
   Rhea 21669, 21670; MetaNetX MNXR100320

98. D-glucuronate transport via proton symport, reversible (periplasm)
   H+ [periplasm] + D-Glucuronate [periplasm] <=> H+ [cytoplasm] + D-Glucuronate [cytoplasm]
   Genes: fig|222.470.peg.140
   Rhea 28956, 28958; MetaNetX MNXR100234

99. N-acetylmuramate transport via PEP:Pyr PTS (periplasm)
   Phosphoenolpyruvate [cytoplasm] + N-Acetylmuramate [periplasm] => N-acetylmuramate 6-phosphate [cytoplasm] + Pyruvate [cytoplasm]
   Genes: fig|222.470.peg.4041
   MetaNetX MNXR95278

100. D-galactose transport via ABC system (periplasm), EC 3.6.3.17
   D-Galactose [periplasm] + ATP [cytoplasm] + H2O [cytoplasm] => H+ [cytoplasm] + ADP [cytoplasm] + Phosphate [cytoplasm] + D-Galactose [cytoplasm]
   Genes: fig|222.470.peg.406 and fig|222.470.peg.405
   MetaNetX MNXR100023

101. Guanine transport in via proton symport (periplasm)
   H+ [periplasm] + Guanine [periplasm] => H+ [cytoplasm] + Guanine [cytoplasm]
   Genes: fig|222.470.peg.2578
   MetaNetX MNXR100466

102. Aerobactin transport via ABC system (periplasm)
   ATP [cytoplasm] + Aerobactin [periplasm] + H2O [cytoplasm] => H+ [cytoplasm] + ADP [cytoplasm] + Phosphate [cytoplasm] + Aerobactin [cytoplasm]
   Genes: fig|222.470.peg.3135 or fig|222.470.peg.4798
   MetaNetX MNXR95927

103. Arsenite efflux via ATP hydrolysis (periplasm), EC 3.6.3.16
   Arsenite [cytoplasm] + ATP [cytoplasm] + H2O [cytoplasm] => H+ [cytoplasm] + ADP [cytoplasm] + Phosphate [cytoplasm] + Arsenite [periplasm]
   Genes: fig|222.470.peg.296
   Rhea 11351, 11348; MetaNetX MNXR96072

104. H2s transport (periplasm)
   Hydrogen sulfide [cytoplasm] => Hydrogen sulfide [periplasm]
   Genes: none (spontaneous)
   MetaNetX MNXR100494

105. Cellobiose transport via PEPPyr PTS
   Phosphoenolpyruvate [cytoplasm] + Cellobiose [extracellular] => 6-Phospho-beta-D-glucosyl-(1,4)-D-glucose [cytoplasm] + Pyruvate [cytoplasm]
   Genes: fig|222.470.peg.4041 and fig|222.470.peg.3051
   MetaNetX MNXR96586

106. D-mannose transport via PEP:Pyr PTS (periplasm)
   D-Mannose [periplasm] + Phosphoenolpyruvate [cytoplasm] => D-Mannose 6-phosphate [cytoplasm] + Pyruvate [cytoplasm]
   Genes: fig|222.470.peg.4041
   MetaNetX MNXR101401

107. Maltose transport via PEP:Pyr PTS (periplasm)
   Maltose [periplasm] + Phosphoenolpyruvate [cytoplasm] => Maltose 6'-phosphate [cytoplasm] + Pyruvate [cytoplasm]
   Genes: fig|222.470.peg.4041
   MetaNetX MNXR101363

108. D-glucose transport via ABC system (periplasm), EC 3.6.3.17
   ATP [cytoplasm] + H2O [cytoplasm] + D-Glucose [periplasm] => H+ [cytoplasm] + ADP [cytoplasm] + Phosphate [cytoplasm] + D-Glucose [cytoplasm]
   Genes: fig|222.470.peg.405 and fig|222.470.peg.406
   MetaNetX MNXR100236

109. L-homoserineserine efflux via proton symport
   H+ [periplasm] + L-Homoserine [cytoplasm] => H+ [cytoplasm] + L-Homoserine [periplasm]
   Genes: fig|222.470.peg.2459 or fig|222.470.peg.2462 or fig|222.470.peg.1961 or fig|222.470.peg.1927 or fig|222.470.peg.1896 or fig|222.470.peg.1271 or fig|222.470.peg.5300 or fig|222.470.peg.4985 or fig|222.470.peg.277 or fig|222.470.peg.2462 or fig|222.470.peg.2402 or fig|222.470.peg.2402
   Rhea 29004, 29003; MetaNetX MNXR100676

110. O-Acetyl-L-serine export via facilitated transport
   O-Acetyl-L-serine [cytoplasm] => O-Acetyl-L-serine [periplasm]
   Genes: fig|222.470.peg.1271 or fig|222.470.peg.2003
   Rhea 29659, 29660; MetaNetX MNXR95416

111. Sn-glycerol-3-phosphoglycerol transport via ABC system (periplasm)
   ATP [cytoplasm] + H2O [cytoplasm] + Glycerophosphoglycerol [periplasm] => Glycerophosphoglycerol [cytoplasm] + H+ [cytoplasm] + ADP [cytoplasm] + Phosphate [cytoplasm]
   Genes: fig|222.470.peg.5874 and fig|222.470.peg.5871 and fig|222.470.peg.5872 and fig|222.470.peg.5873
   MetaNetX MNXR99885

112. Sn-glycerol-3-phosphoethanolamine transport via ABC system (periplasm)
   ATP [cytoplasm] + H2O [cytoplasm] + Sn-Glycero-3-phospho-1-inositol [periplasm] => H+ [cytoplasm] + ADP [cytoplasm] + Phosphate [cytoplasm] + Sn-Glycero-3-phospho-1-inositol [cytoplasm]
   Genes: fig|222.470.peg.5874 and fig|222.470.peg.5871 and fig|222.470.peg.5872 and fig|222.470.peg.5873
   MetaNetX MNXR99887

113. Sn-glycerol-3-phosphoserine transport via ABC system (periplasm)
   ATP [cytoplasm] + H2O [cytoplasm] + Glycerophosphoserine [periplasm] => Glycerophosphoserine [cytoplasm] + H+ [cytoplasm] + ADP [cytoplasm] + Phosphate [cytoplasm]
   Genes: fig|222.470.peg.5874 and fig|222.470.peg.5871 and fig|222.470.peg.5872 and fig|222.470.peg.5873
   MetaNetX MNXR99892

114. Phosphatidylglycerol transport via ABC system (n-C16:1, periplasm)
   Phosphatidylglycerol (dihexadec-9-enoyl, n-C16:1) [cytoplasm] + ATP [cytoplasm] + H2O [cytoplasm] => H+ [cytoplasm] + ADP [cytoplasm] + Phosphate [cytoplasm] + Phosphatidylglycerol (dihexadec-9-enoyl, n-C16:1) [periplasm]
   Genes: fig|222.470.peg.3868
   MetaNetX MNXR102520

115. Phosphatidylglycerophosphate transport via ABC system (n-C12:0, periplasm)
   ATP [cytoplasm] + H2O [cytoplasm] + Phosphatidylglycerophosphate (didodecanoyl, n-C12:0) [cytoplasm] => H+ [cytoplasm] + ADP [cytoplasm] + Phosphate [cytoplasm] + Phosphatidylglycerophosphate (didodecanoyl, n-C12:0) [periplasm]
   Genes: fig|222.470.peg.3868
   MetaNetX MNXR102550

116. Phosphatidylglycerophosphate transport via ABC system (n-C16:1, periplasm)
   ATP [cytoplasm] + Phosphatidylglycerophosphate (dihexadec-9-enoyl, n-C16:1) [cytoplasm] + H2O [cytoplasm] => H+ [cytoplasm] + ADP [cytoplasm] + Phosphate [cytoplasm] + Phosphatidylglycerophosphate (dihexadec-9-enoyl, n-C16:1) [periplasm]
   Genes: fig|222.470.peg.3868
   MetaNetX MNXR102554

117. Phosphatidylglycerophosphate transport via ABC system (n-C18:1, periplasm)
   ATP [cytoplasm] + H2O [cytoplasm] + Phosphatidylglycerophosphate (dioctadec-11-enoyl, n-C18:1) [cytoplasm] => H+ [cytoplasm] + ADP [cytoplasm] + Phosphate [cytoplasm] + Phosphatidylglycerophosphate (dioctadec-11-enoyl, n-C18:1) [periplasm]
   Genes: fig|222.470.peg.3868
   MetaNetX MNXR102558

118. Phosphatidate transport via ABC system (n-C12:0, periplasm)
   ATP [cytoplasm] + H2O [cytoplasm] + 1,2-didodecanoyl-sn-glycerol 3-phosphate [cytoplasm] => H+ [cytoplasm] + ADP [cytoplasm] + Phosphate [cytoplasm] + 1,2-didodecanoyl-sn-glycerol 3-phosphate [periplasm]
   Genes: fig|222.470.peg.3868
   MetaNetX MNXR102304

119. Phosphatidate transport via ABC system (n-C16:0, periplasm)
   1,2-dihexadecanoyl-sn-glycerol 3-phosphate [cytoplasm] + ATP [cytoplasm] + H2O [cytoplasm] => H+ [cytoplasm] + ADP [cytoplasm] + Phosphate [cytoplasm] + 1,2-dihexadecanoyl-sn-glycerol 3-phosphate [periplasm]
   Genes: fig|222.470.peg.3868
   MetaNetX MNXR102307

120. Hexanoate transport via proton symport, reversible (periplasm)
   H+ [periplasm] + Hexanoate (n-C6:0) [periplasm] <=> H+ [cytoplasm] + Hexanoate (n-C6:0) [cytoplasm]
   Genes: fig|222.470.peg.2508
   MetaNetX MNXR100622

121. Sn-glycerol-3-phosphoethanolamine transport via ABC system (periplasm)
   Sn-Glycero-3-phosphoethanolamine [periplasm] + ATP [cytoplasm] + H2O [cytoplasm] => H+ [cytoplasm] + ADP [cytoplasm] + Phosphate [cytoplasm] + Sn-Glycero-3-phosphoethanolamine [cytoplasm]
   Genes: (fig|222.470.peg.1914 or fig|222.470.peg.5874) and (fig|222.470.peg.1913 or fig|222.470.peg.5871) and fig|222.470.peg.5872 and fig|222.470.peg.5873
   MetaNetX MNXR99883

122. Sn-glycerol-3-phosphocholine transport via ABC system (periplasm)
   ATP [cytoplasm] + Sn-Glycero-3-phosphocholine [periplasm] + H2O [cytoplasm] => H+ [cytoplasm] + Sn-Glycero-3-phosphocholine [cytoplasm] + ADP [cytoplasm] + Phosphate [cytoplasm]
   Genes: (fig|222.470.peg.1914 or fig|222.470.peg.5874) and (fig|222.470.peg.1913 or fig|222.470.peg.5871) and fig|222.470.peg.5872 and fig|222.470.peg.5873
   MetaNetX MNXR99873

123. Phosphatidate transport via ABC system (n-C18:1, periplasm)
   1,2-dioctadec-11-enoyl-sn-glycerol 3-phosphate [cytoplasm] + ATP [cytoplasm] + H2O [cytoplasm] => H+ [cytoplasm] + ADP [cytoplasm] + Phosphate [cytoplasm] + 1,2-dioctadec-11-enoyl-sn-glycerol 3-phosphate [periplasm]
   Genes: fig|222.470.peg.3868
   MetaNetX MNXR102310

124. Phosphatidylglycerol transport via ABC system (n-C16:0, periplasm)
   ATP [cytoplasm] + Phosphatidylglycerol (dihexadecanoyl, n-C16:0) [cytoplasm] + H2O [cytoplasm] => H+ [cytoplasm] + ADP [cytoplasm] + Phosphate [cytoplasm] + Phosphatidylglycerol (dihexadecanoyl, n-C16:0) [periplasm]
   Genes: fig|222.470.peg.3868
   MetaNetX MNXR102519

125. Fructose transport via PEP:Pyr PTS (f6p generating) (periplasm)
   Phosphoenolpyruvate [cytoplasm] + D-Fructose [periplasm] => D-Fructose 6-phosphate [cytoplasm] + Pyruvate [cytoplasm]
   Genes: fig|222.470.peg.4041
   MetaNetX MNXR99662

126. Phosphatidylglycerophosphate transport via ABC system (n-C14:0, periplasm)
   ATP [cytoplasm] + Phosphatidylglycerophosphate (ditetradecanoyl, n-C14:0) [cytoplasm] + H2O [cytoplasm] => H+ [cytoplasm] + ADP [cytoplasm] + Phosphate [cytoplasm] + Phosphatidylglycerophosphate (ditetradecanoyl, n-C14:0) [periplasm]
   Genes: fig|222.470.peg.3868
   MetaNetX MNXR102551